One subsystem of AGORA 1.03 Pantoea agglomerans IG1, a genome-scale metabolic model of Pantoea agglomerans IG1: 3 reactions and 6 genes.

- 2 H+ + 2 superoxide => Hydrogen peroxide + O2 in the cytosol. Superoxide Dismutase (EC 1.15.1.1), encoded by g.24285.CDS.2999 or g.24285.CDS.596.
- Hydrogen peroxide + Reduced thioredoxin => 2 H2O + Oxidized thioredoxin in the cytosol. hydrogen peroxide reductase (thioredoxin) (EC 1.11.1.15, 1.11.1.16), encoded by g.24285.CDS.3454.
- 2 Hydrogen peroxide => 2 H2O + O2 in the cytosol. Hydrogen-Peroxide:Hydrogen-Peroxide Oxidoreductase Ec:1.11.1.6, encoded by (g.24285.CDS.490 or g.24285.CDS.1329 or g.24285.CDS.723) or (g.24285.CDS.490 or g.24285.CDS.723 or g.24285.CDS.1329).

Genes: g.24285.CDS.2999, g.24285.CDS.596, g.24285.CDS.3454, g.24285.CDS.490, g.24285.CDS.1329, g.24285.CDS.723

Subsystem: ROS detoxification